A KEGG organism pathway
Organism: Pseudomonas fluorescens UK4 (Prokaryotes > Bacteria > other Gammaproteobacteria > Pseudomonas)
Genes are placed on KEGG's reference pathway by orthology. The organism may not use every step.

Reactions
2-Chloro-5-methylmaleylacetate => 5-Methylmaleylacetate. 2-Chloro-5-methylmaleylacetate + NADH + H+ <=> 5-Methylmaleylacetate + NAD+ + Hydrochloric acid (R09223, EC 1.3.1.32). Catalysed by maleylacetate reductase: HZ99_07110.
5-Methylmaleylacetate => 2-Methyl-3-oxoadipate. 5-Methylmaleylacetate + NADH + H+ <=> 2-Methyl-3-oxoadipate + NAD+ (R09224, EC 1.3.1.32). Catalysed by maleylacetate reductase: HZ99_07110.

This pathway is Toluene degradation - Pseudomonas fluorescens UK4.
KEGG pathway pfn00623
Class: Metabolism > Xenobiotics biodegradation and metabolism
